iRC1080-Chapman3 (JamesOrr270/computational_approaches_to_biology): Valine, leucine and isoleucine degradation
Organism: an organism or community that the file does not name
33 reactions and 21 genes.

reaction | equation | compartment | EC | gene rule | PMID
HMGL: hydroxymethylglutaryl-coa lyase | Hydroxymethylglutaryl-CoA => Acetoacetate + Acetyl-CoA + H+ | mitochondria | 4.1.3.4 | CRv4_Au5.s12.g2789.t1 | -
MGC: methylglutaconyl-coa hydratase | Hydroxymethylglutaryl-CoA <=> 3-Methylglutaconyl-CoA + H2O | mitochondria | - | CRv4_Au5.s2.g8635.t1 | -
MHGS: hydroxymethylglutaryl-coa synthase | Acetoacetyl-CoA + Acetyl-CoA + H2O => Coenzyme A + Hydroxymethylglutaryl-CoA | cytosol | 2.3.3.10 | CRv4_Au5.s16.g6630.t1 | -
OIVD3m: 2-oxoisovalerate dehydrogenase (acylating; 3-methyl-2-oxopentanoate), mitochondrial | (S)-3-Methyl-2-oxopentanoate + Coenzyme A + Nicotinamide adenine dinucleotide => (S)-2-Methylbutanoyl-CoA + CO2 + Nicotinamide adenine dinucleotide - reduced | mitochondria | 1.2.1, 1.2.1.25 | CRv4_Au5.s6.g13618.t1 or CRv4_Au5.s12.g3863.t1 or CRv4_Au5.s4.g11844.t1 | -
MCDH(2mb2coa): 2-methylacyl-coa dehydrogenase, trans-2-Methylbut-2-enoyl-CoA forming | (S)-2-Methylbutanoyl-CoA + Flavin adenine dinucleotide oxidized => trans-2-Methylbut-2-enoyl-CoA + Flavin adenine dinucleotide reduced | mitochondria | - | CRv4_Au5.s6.g13324.t1 | -
ECH(3hmbcoa): enoyl-coa hydratase, 3-Hydroxy-2-methylbutyryl-CoA forming | trans-2-Methylbut-2-enoyl-CoA + H2O => (S)-3-Hydroxy-2-methylbutyryl-CoA | mitochondria | - | CRv4_Au5.s10.g896.t1 | -
HMNOS: (2S,3S)-3-hydroxy-2-methylbutanoyl-CoA:NAD+ oxidoreductase | (S)-3-Hydroxy-2-methylbutyryl-CoA + Nicotinamide adenine dinucleotide <=> 2-Methyl-3-acetoacetyl-CoA + H+ + Nicotinamide adenine dinucleotide - reduced | mitochondria | - | CRv4_Au5.s16.g6952.t1 or CRv4_Au5.s17.g7577.t1 or CRv4_Au5.s6.g13556.t1 or CRv4_Au5.s6.g13557.t1 | -
ACCAT: Acetyl-CoA C-acyltransferase | 2-Methyl-3-acetoacetyl-CoA + Coenzyme A => Acetyl-CoA + Propanoyl-CoA | mitochondria | - | CRv4_Au5.s17.g7516.t1 | -
PDHe3mr: dihydrolipoamide dehydrogenase (E3), mitochondrial | Dihydrolipoamide + Nicotinamide adenine dinucleotide <=> H+ + Lipoamide + Nicotinamide adenine dinucleotide - reduced | mitochondria | - | CRv4_Au5.s31.g11386.t1 | -
MOD(2mbdhl): 3-methyl-2-oxobutanoate dehydrogenase, 2-Methyl-1-hydroxybutyl-ThPP transforming | 2-Methyl-1-hydroxybutyl-ThPP + Lipoamide => S-(2-Methylbutanoyl)-dihydrolipoamide + Thiamine diphosphate | mitochondria | - | CRv4_Au5.s12.g3863.t1 and CRv4_Au5.s6.g13618.t1 | -
DHRT(2mbcoa): dihydrolipoyllysine-residue (2-methylpropanoyl)transferase, 2-Methylbutanoyl-CoA forming | S-(2-Methylbutanoyl)-dihydrolipoamide + Coenzyme A => (S)-2-Methylbutanoyl-CoA + Dihydrolipoamide | mitochondria | - | CRv4_Au5.s4.g11844.t1 | -
MOD: 3-methyl-2-oxobutanoate dehydrogenase | 3-Methyl-2-oxobutanoate + H+ + Thiamine diphosphate => 2-Methyl-1-hydroxypropyl-ThPP + CO2 | mitochondria | 1.2.4.4 | CRv4_Au5.s12.g3863.t1 and CRv4_Au5.s6.g13618.t1 | -
MOD(2mhop): 3-methyl-2-oxobutanoate dehydrogenase, 2-Methyl-1-hydroxypropyl-ThPP transforming | 2-Methyl-1-hydroxypropyl-ThPP + Lipoamide => S-(2-Methylpropanoyl)-dihydrolipoamide + Thiamine diphosphate | mitochondria | - | CRv4_Au5.s12.g3863.t1 and CRv4_Au5.s6.g13618.t1 | -
DHRT(ibcoa): dihydrolipoyllysine-residue (2-methylpropanoyl)transferase, Isobutyryl-CoA forming | S-(2-Methylpropanoyl)-dihydrolipoamide + Coenzyme A => Dihydrolipoamide + Isobutyryl-CoA | mitochondria | - | CRv4_Au5.s4.g11844.t1 | -
MCDH: 2-methylacyl-coa dehydrogenase, 2-Methylprop-2-enoyl-CoA forming | Flavin adenine dinucleotide oxidized + Isobutyryl-CoA => 2-Methylprop-2-enoyl-CoA + Flavin adenine dinucleotide reduced | mitochondria | - | CRv4_Au5.s6.g13324.t1 | -
ECH(3hibutcoa): enoyl-coa hydratase, 3-Hydroxyisobutyryl-CoA forming | 2-Methylprop-2-enoyl-CoA + H2O => (S)-3-Hydroxyisobutyryl-CoA | mitochondria | - | CRv4_Au5.s10.g896.t1 | -
HIBH: 3-hydroxyisobutyryl-coa hydrolase, mitochondrial | (S)-3-Hydroxyisobutyryl-CoA + H2O => (S)-3-Hydroxyisobutyrate + Coenzyme A + H+ | mitochondria | 3.1.2.4 | CRv4_Au5.s13.g5040.t1 | -
HMNO: 3-Hydroxy-2-methylpropanoate:NAD+ oxidoreductase | (S)-3-Hydroxyisobutyrate + Nicotinamide adenine dinucleotide <=> H+ + (S)-Methylmalonate semialdehyde + Nicotinamide adenine dinucleotide - reduced | mitochondria | 1.1.1.31, 1.1.1.35 | CRv4_Au5.s16.g6744.t1 or CRv4_Au5.s16.g6952.t1 or CRv4_Au5.s17.g7577.t1 or CRv4_Au5.s6.g13556.t1 or CRv4_Au5.s6.g13557.t1 | -
ALDH: aldehyde dehydrogenase (NAD+) | H2O + (S)-Methylmalonate semialdehyde + Nicotinamide adenine dinucleotide => 2 H+ + Methylmalonate + Nicotinamide adenine dinucleotide - reduced | mitochondria | 1.2.1.3 | CRv4_Au5.s12.g3076.t1 | -
MMSDH: methylmalonate-semialdehyde dehydrogenase (acylating) | Coenzyme A + (S)-Methylmalonate semialdehyde + Nicotinamide adenine dinucleotide => CO2 + Nicotinamide adenine dinucleotide - reduced + Propanoyl-CoA | mitochondria | 1.2.1.27 | CRv4_Au5.s16.g6565.t1 | -
MOD(3mop): 3-methyl-2-oxobutanoate dehydrogenase, 3-Methyl-2-oxopentanoate transforming | (S)-3-Methyl-2-oxopentanoate + H+ + Thiamine diphosphate => 2-Methyl-1-hydroxybutyl-ThPP + CO2 | mitochondria | - | CRv4_Au5.s12.g3863.t1 and CRv4_Au5.s6.g13618.t1 | -
MOD(4mop): 3-methyl-2-oxobutanoate dehydrogenase, 4-Methyl-2-oxopentanoate transforming | 4-Methyl-2-oxopentanoate + H+ + Thiamine diphosphate => 3-Methyl-1-hydroxybutyl-ThPP + CO2 | mitochondria | - | CRv4_Au5.s12.g3863.t1 and CRv4_Au5.s6.g13618.t1 | -
MOD(3mhtpp): 3-methyl-2-oxobutanoate dehydrogenase, 3-Methyl-1-hydroxybutyl-ThPP transforming | 3-Methyl-1-hydroxybutyl-ThPP + Lipoamide => S-(3-Methylbutanoyl)-dihydrolipoamide + Thiamine diphosphate | mitochondria | - | CRv4_Au5.s12.g3863.t1 and CRv4_Au5.s6.g13618.t1 | -
DHRT(ivcoa): dihydrolipoyllysine-residue (2-methylpropanoyl)transferase, Isovaleryl-CoA forming | S-(3-Methylbutanoyl)-dihydrolipoamide + Coenzyme A => Dihydrolipoamide + Isovaleryl-CoA | mitochondria | - | CRv4_Au5.s4.g11844.t1 | -
IVCDH: isovaleryl-coa dehydrogenase | Flavin adenine dinucleotide oxidized + Isovaleryl-CoA => 3-Methylbut-2-enoyl-CoA + Flavin adenine dinucleotide reduced | mitochondria | - | CRv4_Au5.s6.g13324.t1 | -
ECH(3hivcoa): enoyl-coa hydratase, 3-Hydroxyisovaleryl-CoA forming | 3-Methylbut-2-enoyl-CoA + H2O <=> 3-Hydroxyisovaleryl-CoA | mitochondria | - | CRv4_Au5.s10.g896.t1 | -
MCTC: methylcrotonoyl-coa carboxylase | 3-Methylbut-2-enoyl-CoA + ATP + Bicarbonate => 3-Methylglutaconyl-CoA + ADP + Phosphate | mitochondria | 6.4.1.4 | CRv4_Au5.s13.g4932.t1 and CRv4_Au5.s3.g10770.t1 | -
BCTA: branched-chain-amino-acid transaminase | (S)-3-Methyl-2-oxopentanoate + L-Glutamate <=> 2-Oxoglutarate + L-Isoleucine | cytosol | - | CRv4_Au5.s10.g799.t1 | -
BCTA(glu): branched-chain-amino-acid transaminase, glutamate forming | 2-Oxoglutarate + L-Leucine <=> 4-Methyl-2-oxopentanoate + L-Glutamate | cytosol | - | CRv4_Au5.s10.g799.t1 | -
BCTA(val): branched-chain-amino-acid transaminase, valine forming | 2-Oxoglutarate + L-Valine => 3-Methyl-2-oxobutanoate + L-Glutamate | cytosol | - | CRv4_Au5.s10.g799.t1 | -
BCTA(glu)h: branched-chain-amino-acid transaminase, glutamate forming, chloroplast | 2-Oxoglutarate + L-Leucine <=> 4-Methyl-2-oxopentanoate + L-Glutamate | chloroplast | - | CRv4_Au5.s10.g799.t1 | -
BCTAh: branched-chain-amino-acid transaminase, chloroplast | (S)-3-Methyl-2-oxopentanoate + L-Glutamate <=> 2-Oxoglutarate + L-Isoleucine | chloroplast | 2.6.1.42 | CRv4_Au5.s10.g799.t1 | -
BCTA(val)h: branched-chain-amino-acid transaminase, valine forming, chloroplast | 2-Oxoglutarate + L-Valine => 3-Methyl-2-oxobutanoate + L-Glutamate | chloroplast | - | CRv4_Au5.s10.g799.t1 | -

Genes: CRv4_Au5.s31.g11386.t1, CRv4_Au5.s17.g7516.t1, CRv4_Au5.s12.g3076.t1, CRv4_Au5.s4.g11844.t1, CRv4_Au5.s10.g896.t1, CRv4_Au5.s13.g5040.t1, CRv4_Au5.s12.g2789.t1, CRv4_Au5.s16.g6744.t1, CRv4_Au5.s16.g6952.t1, CRv4_Au5.s17.g7577.t1, CRv4_Au5.s6.g13556.t1, CRv4_Au5.s6.g13557.t1, CRv4_Au5.s6.g13324.t1, CRv4_Au5.s13.g4932.t1, CRv4_Au5.s3.g10770.t1, CRv4_Au5.s2.g8635.t1, CRv4_Au5.s16.g6630.t1, CRv4_Au5.s16.g6565.t1, CRv4_Au5.s12.g3863.t1, CRv4_Au5.s6.g13618.t1, CRv4_Au5.s10.g799.t1